One subsystem of Vibrio vulnificus YJ016 (ModelSEED/ProjectNotebooks), a genome-scale metabolic model of Vibrio vulnificus YJ016: 12 reactions and 10 genes.
The model file names no subsystems; reactions are grouped by the subsystem or pathway that their identifiers have in BiGG, VMH, KEGG or MetaCyc, so a group may be only a fragment of its pathway.

1. ATP:pyridoxal 5'-phosphotransferase, EC 2.7.1.35
   PM + ATP ⇌ Pyridoxamine phosphate + ADP  (cytosol)
   Genes: peg_3393

2. Pyridoxamine-5'-phosphate:oxygen oxidoreductase (deaminating), EC 1.4.3.5
   Pyridoxamine phosphate + H2O + O2 → NH3 + H2O2 + Pyridoxal phosphate  (cytosol)
   Genes: peg_5609

3. ATP:pyridoxal 5'-phosphotransferase, EC 2.7.1.35
   Pyridoxal + ATP ⇌ ADP + Pyridoxal phosphate  (cytosol)
   Genes: peg_3393

4. O-Phospho-4-hydroxy-L-threonine phospho-lyase (adding water), EC 4.2.3.1
   H2O + 4-(Phosphonooxy)-threonine → H+ + Phosphate + 4-Hydroxy-L-threonine  (cytosol)
   Genes: peg_720

5. O-Phospho-4-hydroxy-L-threonine:2-oxoglutarate aminotransferase, EC 2.6.1.52
   2-Oxoglutarate + 4-(Phosphonooxy)-threonine ⇌ 2-Oxo-3-hydroxy-4-phosphobutanoate + L-Glutamate  (cytosol)
   Genes: peg_5328

6. 4-phospho-D-erythronate:NAD+ 2-oxidoreductase, EC 1.1.1.290
   4-Phosphoerythronate + NAD ⇌ H+ + 2-Oxo-3-hydroxy-4-phosphobutanoate + NADH  (cytosol)
   Genes: peg_2496

7. NAD-dependent threonine 4-phosphate dehydrogenase, EC 1.1.1.262
   4-(Phosphonooxy)-threonine + NAD ⇌ H+ + NADH + 2-Amino-3-oxo-4-phosphonooxybutyrate  (cytosol)
   Genes: peg_5330

8. rxn05116
   H+ + 2-Amino-3-oxo-4-phosphonooxybutyrate → CO2 + 3-Amino-2-oxopropyl phosphate  (cytosol)
   Genes: none (spontaneous)

9. pyridoxine 5'-phosphate synthase, EC 2.6.99.2
   3-Amino-2-oxopropyl phosphate + 1-deoxy-D-xylulose5-phosphate → 2 H+ + 2 H2O + Pyridoxine phosphate + Phosphate  (cytosol)
   Genes: peg_2896

10. Pyridoxine 5-phosphate:oxygen oxidoreductase (deaminating), EC 1.4.3.5
   Pyridoxine phosphate + O2 → H2O2 + Pyridoxal phosphate  (cytosol)
   Genes: peg_5609

11. ATP:pyridoxal 5'-phosphotransferase, EC 2.7.1.-, 2.7.1.35
   Pyridoxol + ATP ⇌ Pyridoxine phosphate + ADP  (cytosol)
   Genes: peg_3393

12. D-erythrose 4-phosphate:NAD+ oxidoreductase, EC 1.2.1.72
   H2O + D-Erythrose4-phosphate + NAD ⇌ 2 H+ + 4-Phosphoerythronate + NADH  (cytosol)
   Genes: peg_2927 or peg_169 or peg_5669

Subsystem: Vitamin B6 metabolism